One subsystem of 143387.63 (emmamglass/ProbioticsAndWomensHealth), a genome-scale metabolic model of Fusobacterium necrophorum subsp. funduliforme: 6 reactions and 7 genes.
The model file names no subsystems; reactions are grouped by the subsystem or pathway that their identifiers have in BiGG, VMH, KEGG or MetaCyc, so a group may be only a fragment of its pathway.
The model names genes by KEGG entries, such as fnf:BSQ88_03880. These are probably homologs, not this organism's own genes.

reaction | equation | compartment | EC | gene rule | PMID
D-2,6-Diaminohexanoic acid 5,6-aminomutase | D-Lysine ⇌ 2,5-Diaminohexanoate | cytosol | 5.4.3.4 | fnf:BSQ88_03880 or fnf:BSQ88_03875 | -
Butanoyl-CoA:acetoacetate CoA-transferase | Acetoacetate + Butyryl-CoA ⇌ Butyrate + Acetoacetyl-CoA | cytosol | 2.8.3.9 | fnf:BSQ88_01640 or fnf:BSQ88_01645 | -
L-Lysine 2,3-aminomutase | L-Lysine ⇌ L-beta-Lysine | cytosol | 5.4.3.2 | fnf:BSQ88_03860 | -
(3S)-3,6-Diaminohexanoate 5,6-aminomutase | L-beta-Lysine ⇌ (3S,5S)-3,5-Diaminocaproate | cytosol | 5.4.3.3 | fnf:BSQ88_03880 or fnf:BSQ88_03875 | -
L-erythro-3,5-diaminohexanoate:NAD+ oxidoreductase (deaminating) | H2O + NAD + (3S,5S)-3,5-Diaminocaproate ⇌ (S)-5-Amino-3-oxohexanoate + NADH + NH3 + H+ | cytosol | 1.4.1.11 | fnf:BSQ88_03855 | -
L-3-Aminobutyryl-CoA ammonia-lyase | L-3-Aminobutyryl-CoA → NH3 + Crotonyl-CoA | cytosol | 4.3.1.14 | fnf:BSQ88_03845 | -

Subsystem: Lysine degradation